# Photosynthesis - Synechococcus elongatus PCC6301
KEGG pathway syc00195
Organism: Synechococcus elongatus PCC6301 (Prokaryotes > Bacteria > Cyanobacteriota > Synechococcus)
Projected from a reference pathway through KEGG orthologs, so not all of it need apply to this organism.
Class: Metabolism > Energy metabolism

Photosynthesis in green plants and specialized bacteria is the process of utilizing light energy to synthesize organic compounds from carbon dioxide and water. It consists of the light dependent part (light reaction) and the light independent part (dark reaction, carbon fixation). The light reaction takes place in thylakoid, a membrane-bound compartment inside chloroplasts and cyanobacteria. The light energy is used by photosystems I and II to generate proton motive force and reducing power (NADPH or NADH). The proton motive force is used by ATP synthase to generate ATP, essentially in the same way as the mitochondrial respiratory chain. The supplies of ATP and NAD(P)H are then used to fix carbon dioxide.

Reactions
- Plastoquinol + Oxidized plastocyanin => Plastoquinone + Reduced plastocyanin. Plastoquinol + 2 Oxidized plastocyanin + 2 H+ <=> Plastoquinone + 2 Reduced plastocyanin + 4 H+ (R03817, EC 7.1.1.6). Catalysed by cytochrome b6-f complex iron-sulfur subunit: petC (syc0318_d).
- Plastoquinone + H2O => Plastoquinol + Oxygen. 2 H2O + 2 Plastoquinone + 4 hn <=> Oxygen + 2 Plastoquinol (R09503, EC 1.10.3.9). Catalysed by photosystem II P680 reaction center D1 protein: psbAII (syc0166_d), psbAIII (syc0647_c), psbAI (syc1093_c); photosystem II P680 reaction center D2 protein: psbDI (syc0873_c), psbDII (syc2448_d).
- Reduced plastocyanin + Oxidized ferredoxin => Oxidized plastocyanin + Reduced ferredoxin. Reduced plastocyanin + Oxidized ferredoxin + hn <=> Oxidized plastocyanin + Reduced ferredoxin (R09542, EC 1.97.1.12). Catalysed by photosystem I P700 chlorophyll a apoprotein A1: psaA (syc2044_d); photosystem I P700 chlorophyll a apoprotein A2: psaB (syc2045_d); photosystem I iron-sulfur center: psaC (syc0986_d).

Other genes on the map
- psbB (syc0833_d): photosystem II core light harvesting protein [K02704]
- psbC (syc0872_c): photosystem II CP43 protein [K02705]
- psbE (syc0373_d): photosystem II PsbE protein [K02707]
- psbF (syc0374_d): photosystem II PsbF protein [K02708]
- psbH (syc1288_c): photosystem II PsbH protein [K02709]
- psbI (syc2386_c): photosystem II PsbI protein [K02710]
- psbJ (syc0376_d): photosystem II PsbJ protein [K02711]
- psbK (syc1062_c): photosystem II PsbK protein [K02712]
- psbL (syc0375_d): photosystem II PsbL protein [K02713]
- psbM (syc0831_c): photosystem II PsbM protein [K02714]
- psbO (syc1218_c): photosystem II PsbO protein [K02716]
- syc0509_c: hypothetical protein [K02717]
- psbT (syc0834_d): photosystem II PsbT protein [K02718]
- psbU (syc2213_d): photosystem II PsbU protein [K02719]
- psbV (syc2085_d): cytochrome c550 [K02720]
- psbX (syc2079_d): photosystem II PsbX protein [K02722]
- psbY (syc2133_c): photosystem II PsbY protein [K02723]
- syc1853_d: unknown protein [K02724]
- psb27 (syc1170_c): photosystem II 11 kD protein [K08902]
- psbW (syc2411_c): photosystem II reaction center 13 kDa protein [K08903]
- psb28 (syc1626_d): photosystem II reaction center W protein [K08904]
- psaD (syc0543_c): photosystem I reaction center subunit II [K02692]
- psaE (syc0231_c): photosystem I subunit IV psaE [K02693]
- psaF (syc0300_d): photosystem I reaction center subunit III precursor [K02694]
- psaI (syc1760_d): photosystem I reaction center subunit VIII [K02696]
- psaJ (syc0301_d): Photosystem I reaction center subunit IX [K02697]
- psaK (syc0622_d): photosystem I reaction center subunit X [K02698]
- psaK (syc1109_d): photosystem I reaction center subunit X [K02698]
- psaL (syc1761_d): photosystem I reaction center subunit XI [K02699]
- psaM (syc2182_c): photosystem I reaction center subunit XII [K02700]
- petA (syc0319_d): apocytochrome f component of cytochrome b6-f complex [K02634]
- petB (syc1771_c): cytochrome b6 [K02635]
- petD (syc1770_c): cytochrome b6-f complex subunit 4 [K02637]
- petL (syc1391_c): petL-like protein [K02642]
- petM (syc1680_d): cytochrome b6-f complex subunit PetM [K02643]
- petN (syc1044_d): cytochrome b6-f complex subunit VIII [K03689]
- petE (syc0461_c): plastocyanin [K02638]
- petF (syc1175_c): ferredoxin petF-like protein [K02639]
- petF (syc1529_c): ferredoxin petF-like protein [K02639]
- petF (syc2484_c): ferredoxin petF-like protein [K02639]
- petH (syc0566_c): ferredoxin-NADP oxidoreductase [K02641; EC 1.18.1.2]
- petJ (syc0089_d): cytochrome c553 [K08906]
- petJ (syc1274_d): cytochrome C6 soluble cytochrome f [K08906]
- petJ (syc1568_d): putative cytochrome C6-2 [K08906]
- atpE (syc1786_c): ATP synthase epsilon subunit [K02114]
- atpB (syc1787_c): ATP synthase beta subunit [K02112; EC 7.1.2.2, 7.2.2.1]
- atpC (syc1176_c): ATP synthase g subunit [K02115]
- atpA (syc1177_c): ATP synthase A subunit [K02111; EC 7.1.2.2, 7.2.2.1]
- atpD (syc1178_c): ATP synthase d subunit [K02113]
- atpF (syc1179_c): H+-transporting two-sector ATPase chain b [K02109]
- atpG (syc1180_c): ATP synthase subunit b' [K02109]
- atpH (syc1181_c): H+-transporting two-sector ATPase [K02110]
- atpI (syc1182_c): ATP synthase subunit a [K02108]

Compounds on the reference map, across all species
H2O; ATP; NADPH; NADP+; Oxygen; ADP; Orthophosphate; Manganese; H+; Plastoquinone; Plastoquinol

Modules complete in this genome
- F-type ATPase, prokaryotes and chloroplasts (M00157)
- Photosystem II (M00161)
- Photosystem I (M00163)

Related pathways
- Photosynthesis - antenna proteins; Carbon fixation by Calvin cycle
